Glyoxylate and dicarboxylate metabolism in Xanthomonas campestris pv. campestris (strain ATCC 33913 / NCPPB 528 / LMG 568)
Subsystem of Path2Models BMID000000141960, a genome-scale metabolic model of Xanthomonas campestris pv. campestris (strain ATCC 33913 / NCPPB 528 / LMG 568). It holds 26 reactions and 59 genes.
The model assigns no subsystems; reactions are grouped by the KEGG pathway of their KEGG reaction, so a group may be only a fragment of its pathway. Arrows are two-way because the pipeline did not curate directions.

reaction | equation | compartment | EC | gene rule | PMID
isocitrate hydro-lyase (cis-aconitate-forming) | H2O + cis-aconitate(3-) <=> isocitrate(3-) | intracellular | 4.2.1.3 | XCC1033 or XCC1860 or XCC1863 | -
isocitrate glyoxylate-lyase (succinate-forming) | isocitrate(3-) <=> succinate(2-) + glyoxylate | intracellular | 4.1.3.1 | XCC0238 | -
acetyl-CoA:glyoxylate C-acetyltransferase (thioester-hydrolysing, carboxymethyl-forming) | H2O + acetyl-CoA(4-) + glyoxylate <=> H(+) + CoA + (S)-malate | intracellular | 2.3.3.9, 4.1.3.2 | XCC0237 or MetaCyc_GIXZ_237_MONOMER | -
(S)-malate:NAD+ oxidoreductase | H(+) + NADH(2-) + oxaloacetate <=> NAD(+) + (S)-malate | intracellular | 1.1.1.299, 1.1.1.37, 1.1.1.38 | XCC0928 or MetaCyc_GIXZ_927_MONOMER | -
(S)-Malate:CoA ligase (ADP-forming) | CoA + ATP + (S)-malate <=> (S)-malyl-CoA + ADP + phosphate | intracellular | 6.2.1.9 | MetaCyc_GIXZ_3092_MONOMER | -
(3S)-3-carboxy-3-hydroxypropanoyl-CoA glyoxylate-lyase (acetyl-CoA-forming) | acetyl-CoA(4-) + glyoxylate <=> (S)-malyl-CoA | intracellular | 4.1.3.24 | - | -
Formate:NAD+ oxidoreductase | formate + NAD(+) <=> NADH(2-) + CO(2) | intracellular | 1.2.1.2 | XCC2664 or MetaCyc_GIXZ_2352_MONOMER | -
glycine synthase | glycine + (6S)-5,6,7,8-tetrahydrofolate + NAD(+) <=> NADH(2-) + CO(2) + NH4(+) + (6R)-5,10-methylenetetrahydrofolate | intracellular | 1.4.4.2, 1.8.1.4, 2.1.2.10 | XCC2876 or XCC2877 or MetaCyc_GIXZ_1111_MONOMER | -
Formate:ferricytochrome-b1 oxidoreductase | H(+) + CO(2) + ferrocytochrome b1 <=> formate + ferricytochrome b1 | intracellular | 1.2.2.1 | MetaCyc_GIXZ_2352_MONOMER | -
10-Formyltetrahydrofolate amidohydrolase | H2O + 10-formyltetrahydrofolate(2-) <=> H(+) + formate + (6S)-5,6,7,8-tetrahydrofolate | intracellular | 3.5.1.10 | XCC0310 or MetaCyc_GIXZ_310_MONOMER | -
N-Formyl-L-glutamate amidohydrolase | formate + L-glutamate <=> N-formyl-L-glutamate(2-) + H2O | intracellular | 3.5.1.68 | MetaCyc_GIXZ_1576_MONOMER | -
5,10-Methylenetetrahydrofolate:glycine hydroxymethyltransferase | (6R)-5,10-methylenetetrahydrofolate + H2O + glycine <=> L-serine + (6S)-5,6,7,8-tetrahydrofolate | intracellular | 2.1.2.1 | XCC0690 or XCC2877 or MetaCyc_GIXZ_460_MONOMER or MetaCyc_GIXZ_689_MONOMER | -
L-Serine:glyoxylate aminotransferase | L-serine + glyoxylate <=> glycine + 3-hydroxypyruvate | intracellular | 2.6.1.45 | XCC0690 or MetaCyc_GIXZ_283_MONOMER | -
D-Glycerate:NADP+ 2-oxidoreductase | H(+) + 3-hydroxypyruvate + NADPH <=> D-glycerate + NADP(+) | intracellular | 1.1.1.79, 1.1.1.81, 1.1.1.92 | - | -
ATP:(R)-glycerate 3-phosphotransferase | H(+) + 3-phospho-D-glycerate + ADP <=> D-glycerate + ATP | intracellular | 2.7.1.31 | XCC4226 or MetaCyc_GIXZ_4224_MONOMER | -
(R)-Glycerate:NADP+ oxidoreductase | H(+) + 2-hydroxy-3-oxopropanoate + NADPH <=> D-glycerate + NADP(+) | intracellular | 1.1.1.60 | MetaCyc_GIXZ_1263_MONOMER | -
(R)-3-Hydroxybutanoyl-CoA:NADP+ oxidoreductase | H(+) + acetoacetyl-CoA(4-) + NADPH <=> (R)-3-hydroxybutanoyl-CoA(4-) + NADP(+) | intracellular | 1.1.1.36 | XCC2294 or XCC3355 | -
(3R)-3-Hydroxybutanoyl-CoA hydro-lyase | H2O + crotonoyl-CoA(4-) <=> (R)-3-hydroxybutanoyl-CoA(4-) | intracellular | 1.1.1.36, 4.2.1.55 | XCC1534 or MetaCyc_GIXZ_1532_MONOMER | -
L-Glutamate:ammonia ligase (ADP-forming) | H(+) + L-glutamine zwitterion + ADP + phosphate <=> NH4(+) + ATP + L-glutamate | intracellular | 6.3.1.2 | XCC0185 or XCC2346 or XCC2348 or MetaCyc_GIXZ_185_MONOMER or MetaCyc_GIXZ_2344_MONOMER or MetaCyc_GIXZ_2346_MONOMER or MetaCyc_GIXZ_3597_MONOMER | -
4-hydroxy-2-oxoglutarate glyoxylate-lyase (pyruvate-forming) | pyruvate + glyoxylate <=> 4-hydroxy-2-oxoglutarate(2-) | intracellular | 4.1.1.3, 4.1.2.14, 4.1.3.16 | XCC2140 | -
citrate hydro-lyase (cis-aconitate-forming) | H2O + cis-aconitate(3-) <=> citrate | intracellular | 4.2.1.3, 4.2.1.4 | XCC1033 or XCC1860 or XCC1863 or MetaCyc_GIXZ_1032_MONOMER or MetaCyc_GIXZ_1858_MONOMER or MetaCyc_GIXZ_1861_MONOMER | -
acetyl-CoA:oxaloacetate C-acetyltransferase (thioester-hydrolysing) | H2O + acetyl-CoA(4-) + oxaloacetate <=> H(+) + CoA + citrate | intracellular | 2.3.3.1, 2.3.3.3, 4.1.3.7 | XCC3235 or MetaCyc_GIXZ_3233_MONOMER | -
Acetyl-CoA:acetyl-CoA C-acetyltransferase | CoA + acetoacetyl-CoA(4-) <=> 2 acetyl-CoA(4-) | intracellular | 2.3.1.16, 2.3.1.9 | XCC0194 or XCC1297 | -
2-Phosphoglycolate phosphohydrolase | H2O + 2-phosphonatoglycolate(3-) <=> glycolate + phosphate | intracellular | 3.1.3.18 | XCC0584 or XCC2268 or XCC3187 or XCC3618 or MetaCyc_GIXZ_584_MONOMER or MetaCyc_GIXZ_2266_MONOMER | -
D-Ribulose 1,5-bisphosphate oxygenase | 2 H(+) + 3-phospho-D-glycerate + 2-phosphonatoglycolate(3-) <=> D-ribulose 1,5-bisphosphate(4-) + dioxygen | intracellular | 4.1.1.-, 4.1.1.39 | XCC0527 or XCC0528 or XCC2566 | -
hydrogen-peroxide:hydrogen-peroxide oxidoreductase | 2 H2O + dioxygen <=> 2 hydrogen peroxide | intracellular | 1.11.1.21, 1.11.1.6 | XCC1109 or XCC3905 or XCC3949 or MetaCyc_GIXZ_1108_MONOMER or MetaCyc_GIXZ_1204_MONOMER or MetaCyc_GIXZ_3903_MONOMER or MetaCyc_GIXZ_3947_MONOMER | -